Oleispira_sp_MAG_01_testmultiplegenomes (TheMEMOLab/SalmonMicrobialGenomeAtlas_SMGA): Glycerophospholipid metabolism (part 2 of 2)
Organism: an organism or community that the file does not name
153 reactions and 30 genes.

reaction | equation | compartment | EC | gene rule | PMID
isotetradecanoyl-CDPdiacylglycerol-serine O-phosphatidyltransferase | CDP-1,2-diisotetradecanoylglycerol (12-methyl-tridecanoyl, iso-C14) + L-serine → CMP + H+ + Phosphatidylserine (12-methyl-tridecanoyl, iso-C14) | cytosol | - | Oleispira_sp._MAG_01__testmultiplegenomes.RAST.CDS.846 or Oleispira_sp._MAG_01__testmultiplegenomes.RAST.CDS.521 or Oleispira_sp._MAG_01__testmultiplegenomes.RAST.CDS.1198 | -
isotetradecanoyl-phosphatidylserine decarboxylase | H+ + Phosphatidylserine (12-methyl-tridecanoyl, iso-C14) → CO2 + Phosphatidylethanolamine (12-methyl-tridecanoyl, iso-C14) | cytosol | - | Oleispira_sp._MAG_01__testmultiplegenomes.RAST.CDS.1892 | -
isopentadecanoyl-glycerol-3-phosphate O-acyltransferase | Glycerol 3-phosphate + H+ + fa3coa,Iso-C15:0 CoA Isopentadecanoyl-CoA → 1-isopentadecanoyl-sn-glycerol 3-phosphate (13-methyl-tetradecanoyl, iso-C15) + CoA | cytosol | - | Oleispira_sp._MAG_01__testmultiplegenomes.RAST.CDS.1350 | -
isopentadecanoyl-1-acylglycerol-3-phosphate O-acyltransferase | 1-isopentadecanoyl-sn-glycerol 3-phosphate (13-methyl-tetradecanoyl, iso-C15) + fa3coa,Iso-C15:0 CoA Isopentadecanoyl-CoA → CoA + H+ + 1,2-diisopentadecanoyl-sn-glycerol 3-phosphate (13-methyl-tetradecanoyl, iso-C15) | cytosol | - | Oleispira_sp._MAG_01__testmultiplegenomes.RAST.CDS.358 or Oleispira_sp._MAG_01__testmultiplegenomes.RAST.CDS.1192 | -
isopentadecanoyl-phosphatidate cytidylyltransferase | CTP + H+ + 1,2-diisopentadecanoyl-sn-glycerol 3-phosphate (13-methyl-tetradecanoyl, iso-C15) → CDP-1,2-diisopentadecanoylglycerol (13-methyl-tetradecanoyl, iso-C15) + Diphosphate | cytosol | - | Oleispira_sp._MAG_01__testmultiplegenomes.RAST.CDS.3081 or Oleispira_sp._MAG_01__testmultiplegenomes.RAST.CDS.2499 | -
isopentadecanoyl-CDPdiacylglycerolsn-glycerol-3-phosphate 3-phosphatidyltransferase | CDP-1,2-diisopentadecanoylglycerol (13-methyl-tetradecanoyl, iso-C15) + Glycerol 3-phosphate → CMP + H+ + Phosphatidylglycerophosphate (13-methyltetradecanoyl, iso-C15) | cytosol | - | Oleispira_sp._MAG_01__testmultiplegenomes.RAST.CDS.1934 | -
isopentadecanoyl-Phosphatidylglycerophosphate phosphohydrolase | H2O + Phosphatidylglycerophosphate (13-methyltetradecanoyl, iso-C15) → Phosphatidylglycerol (13-methyltetradecanoyl, iso-C15) + phosphate | cytosol | - | Oleispira_sp._MAG_01__testmultiplegenomes.RAST.CDS.3236 | -
isopentadecanoyl-CDPdiacylglycerol-serine O-phosphatidyltransferase | CDP-1,2-diisopentadecanoylglycerol (13-methyl-tetradecanoyl, iso-C15) + L-serine → CMP + H+ + Phosphatidylserine (13-methyl-tetradecanoyl, iso-C15) | cytosol | - | Oleispira_sp._MAG_01__testmultiplegenomes.RAST.CDS.846 or Oleispira_sp._MAG_01__testmultiplegenomes.RAST.CDS.521 or Oleispira_sp._MAG_01__testmultiplegenomes.RAST.CDS.1198 | -
isopentadecanoyl-phosphatidylserine decarboxylase | H+ + Phosphatidylserine (13-methyl-tetradecanoyl, iso-C15) → CO2 + Phosphatidylethanolamine (13-methyl-tetradecanoyl, iso-C15) | cytosol | - | Oleispira_sp._MAG_01__testmultiplegenomes.RAST.CDS.1892 | -
isohexadecanoyl-glycerol-3-phosphate O-acyltransferase | Glycerol 3-phosphate + H+ + fa6coa,Iso-C16:0 CoA Isohexadecanoyl-CoA → 1-isohexadecanoyl-sn-glycerol 3-phosphate (14-methyl-pentadecanoyl, iso-C16) + CoA | cytosol | - | Oleispira_sp._MAG_01__testmultiplegenomes.RAST.CDS.1350 | -
isohexadecanoyl-1-acylglycerol-3-phosphate O-acyltransferase | 1-isohexadecanoyl-sn-glycerol 3-phosphate (14-methyl-pentadecanoyl, iso-C16) + fa6coa,Iso-C16:0 CoA Isohexadecanoyl-CoA → CoA + H+ + 1,2-diisohexadecanoyl-sn-glycerol 3-phosphate (14-methyl-pentadecanoyl, iso-C16) | cytosol | - | Oleispira_sp._MAG_01__testmultiplegenomes.RAST.CDS.358 or Oleispira_sp._MAG_01__testmultiplegenomes.RAST.CDS.1192 | -
isohexadecanoyl-phosphatidate cytidylyltransferase | CTP + H+ + 1,2-diisohexadecanoyl-sn-glycerol 3-phosphate (14-methyl-pentadecanoyl, iso-C16) → CDP-1,2-diisohexadecanoylglycerol (14-methyl-pentadecanoyl, iso-C16) + Diphosphate | cytosol | - | Oleispira_sp._MAG_01__testmultiplegenomes.RAST.CDS.3081 or Oleispira_sp._MAG_01__testmultiplegenomes.RAST.CDS.2499 | -
isohexadecanoyl-CDPdiacylglycerolsn-glycerol-3-phosphate 3-phosphatidyltransferase | CDP-1,2-diisohexadecanoylglycerol (14-methyl-pentadecanoyl, iso-C16) + Glycerol 3-phosphate → CMP + H+ + Phosphatidylglycerophosphate (14-methylpentadecanoyl, iso-C16) | cytosol | - | Oleispira_sp._MAG_01__testmultiplegenomes.RAST.CDS.1934 | -
isohexadecanoyl-Phosphatidylglycerophosphate phosphohydrolase | H2O + Phosphatidylglycerophosphate (14-methylpentadecanoyl, iso-C16) → Phosphatidylglycerol (14-methylpentadecanoyl, iso-C16) + phosphate | cytosol | - | Oleispira_sp._MAG_01__testmultiplegenomes.RAST.CDS.3236 | -
isohexadecanoyl-CDPdiacylglycerol-serine O-phosphatidyltransferase | CDP-1,2-diisohexadecanoylglycerol (14-methyl-pentadecanoyl, iso-C16) + L-serine → CMP + H+ + Phosphatidylserine (14-methyl-pentadecanoyl, iso-C16) | cytosol | - | Oleispira_sp._MAG_01__testmultiplegenomes.RAST.CDS.1198 or Oleispira_sp._MAG_01__testmultiplegenomes.RAST.CDS.521 or Oleispira_sp._MAG_01__testmultiplegenomes.RAST.CDS.846 | -
isohexadecanoyl-phosphatidylserine decarboxylase | H+ + Phosphatidylserine (14-methyl-pentadecanoyl, iso-C16) → CO2 + Phosphatidylethanolamine (14-methyl-pentadecanoyl, iso-C16) | cytosol | - | Oleispira_sp._MAG_01__testmultiplegenomes.RAST.CDS.1892 | -
isoheptadecanoyl-glycerol-3-phosphate O-acyltransferase | Glycerol 3-phosphate + fa11coa, Iso-C17:0 CoA Isoheptadecanoyl-CoA → 1-isoheptadecanoyl-sn-glycerol 3-phosphate (15-methyl-hexadecanoyl, iso-C17) + CoA | cytosol | - | Oleispira_sp._MAG_01__testmultiplegenomes.RAST.CDS.1350 | -
isoheptadecanoyl-1-acylglycerol-3-phosphate O-acyltransferase | 1-isoheptadecanoyl-sn-glycerol 3-phosphate (15-methyl-hexadecanoyl, iso-C17) + fa11coa, Iso-C17:0 CoA Isoheptadecanoyl-CoA → CoA + 1,2-diisoheptadecanoyl-sn-glycerol 3-phosphate (15-methyl-hexadecanoyl, iso-C17) | cytosol | - | Oleispira_sp._MAG_01__testmultiplegenomes.RAST.CDS.1192 or Oleispira_sp._MAG_01__testmultiplegenomes.RAST.CDS.358 | -
isoheptadecanoyl-phosphatidate cytidylyltransferase | CTP + H+ + 1,2-diisoheptadecanoyl-sn-glycerol 3-phosphate (15-methyl-hexadecanoyl, iso-C17) → CDP-1,2-diisoheptadecanoylglycerol (15-methyl-hexadecanoyl, iso-C17) + Diphosphate | cytosol | - | Oleispira_sp._MAG_01__testmultiplegenomes.RAST.CDS.2499 or Oleispira_sp._MAG_01__testmultiplegenomes.RAST.CDS.3081 | -
isoheptadecanoyl-CDPdiacylglycerolsn-glycerol-3-phosphate 3-phosphatidyltransferase | CDP-1,2-diisoheptadecanoylglycerol (15-methyl-hexadecanoyl, iso-C17) + Glycerol 3-phosphate → CMP + H+ + Phosphatidylglycerophosphate (15-methyl-hexadecanoyl, iso-C17) | cytosol | - | Oleispira_sp._MAG_01__testmultiplegenomes.RAST.CDS.1934 | -
isoheptadecanoyl-Phosphatidylglycerophosphate phosphohydrolase | H2O + Phosphatidylglycerophosphate (15-methyl-hexadecanoyl, iso-C17) → Phosphatidylglycerol (15-methyl-hexadecanoyl, iso-C17) + phosphate | cytosol | - | Oleispira_sp._MAG_01__testmultiplegenomes.RAST.CDS.3236 | -
isoheptadecanoyl-CDPdiacylglycerol-serine O-phosphatidyltransferase | CDP-1,2-diisoheptadecanoylglycerol (15-methyl-hexadecanoyl, iso-C17) + L-serine → CMP + H+ + Phosphatidylserine (15-methyl-hexadecanoyl, iso-C17) | cytosol | - | Oleispira_sp._MAG_01__testmultiplegenomes.RAST.CDS.846 or Oleispira_sp._MAG_01__testmultiplegenomes.RAST.CDS.521 or Oleispira_sp._MAG_01__testmultiplegenomes.RAST.CDS.1198 | -
isoheptadecanoyl-phosphatidylserine decarboxylase | H+ + Phosphatidylserine (15-methyl-hexadecanoyl, iso-C17) → CO2 + Phosphatidylethanolamine (15-methyl-hexadecanoyl, iso-C17) | cytosol | - | Oleispira_sp._MAG_01__testmultiplegenomes.RAST.CDS.1892 | -
glycerol-3-phosphate cytidylyltransferase | CTP + Glycerol 3-phosphate + H+ → CDPglycerol + Diphosphate | cytosol | 2.7.7.39 | Oleispira_sp._MAG_01__testmultiplegenomes.RAST.CDS.847 | -
Glycerol-3-Phosphate Dehydrogenase (NAD) | Glycerol 3-phosphate + NAD+ ⇌ Dihydroxyacetone phosphate + H+ + NADH | cytosol | 1.1.1.8, 1.1.1.94 | Oleispira_sp._MAG_01__testmultiplegenomes.RAST.CDS.1996 | -
Alkaline Phosphatase | Dihydroxyacetone phosphate + H2O → glycerone + phosphate | cytosol | 3.1.3, 3.1.3.1, 3.1.3.2 | Oleispira_sp._MAG_01__testmultiplegenomes.RAST.CDS.1106 or Oleispira_sp._MAG_01__testmultiplegenomes.RAST.CDS.3293 or Oleispira_sp._MAG_01__testmultiplegenomes.RAST.CDS.3294 or Oleispira_sp._MAG_01__testmultiplegenomes.RAST.CDS.1657 or Oleispira_sp._MAG_01__testmultiplegenomes.RAST.CDS.277 | -
glycerol-3-phosphate dehydrogenase (NADP) | Glycerol 3-phosphate + NADP+ → Dihydroxyacetone phosphate + H+ + NADPH | cytosol | 1.1.1.94 | Oleispira_sp._MAG_01__testmultiplegenomes.RAST.CDS.1996 | -
glycerol-3-phosphate dehydrogenase (ubiquinone-8) | Glycerol 3-phosphate + Ubiquinone-8 → Dihydroxyacetone phosphate + Ubiquinol-8 | cytosol | - | Oleispira_sp._MAG_01__testmultiplegenomes.RAST.CDS.261 | -
glycerol-3-phosphate dehydrogenase (menaquinone-8) | Glycerol 3-phosphate + Menaquinone 8 → Dihydroxyacetone phosphate + Menaquinol 8 | cytosol | - | Oleispira_sp._MAG_01__testmultiplegenomes.RAST.CDS.261 | -
glycerol-3-phosphate dehydrogenase (demethylmenaquinone-8) | 2-Demethylmenaquinone 8 + Glycerol 3-phosphate → 2-Demethylmenaquinol 8 + Dihydroxyacetone phosphate | cytosol | 1.1.99.5 | Oleispira_sp._MAG_01__testmultiplegenomes.RAST.CDS.261 | -
glycerol 3 phosphate dehydrogenase FAD irreversible | FAD + Glycerol 3-phosphate → Dihydroxyacetone phosphate + FADH2 | cytosol | - | Oleispira_sp._MAG_01__testmultiplegenomes.RAST.CDS.261 | -
Phosphatidylglycerol synthase (n-C12:0) | CDP-1,2-didodecanoylglycerol + Glycerol 3-phosphate → CMP + H+ + Phosphatidylglycerophosphate (didodecanoyl, n-C12:0) | cytosol | 2.7.8.5 | Oleispira_sp._MAG_01__testmultiplegenomes.RAST.CDS.1934 | -
phosphatidylglycerol phosphate phosphatase (n-C14:0) | H2O + Phosphatidylglycerophosphate (didodecanoyl, n-C12:0) → Phosphatidylglycerol (didodecanoyl, n-C12:0) + phosphate | cytosol | 3.1.3.27 | Oleispira_sp._MAG_01__testmultiplegenomes.RAST.CDS.3236 | -
Lysophospholipase L1 (2-acylglycerophosphotidate, n-C18:0) | 1-octadecanoyl-sn-glycerol 3-phosphate + H2O → Glycerol 3-phosphate + H+ + octadecanoate (n-C18:0) | cytosol | - | Oleispira_sp._MAG_01__testmultiplegenomes.RAST.CDS.332 or Oleispira_sp._MAG_01__testmultiplegenomes.RAST.CDS.1028 | -
Phosphatidylserine syntase (n-C18:0) | CDP-1,2-dioctadecanoylglycerol + L-serine → CMP + H+ + phosphatidylserine (dioctadecanoyl, n-C18:0) | cytosol | 2.7.8.8 | Oleispira_sp._MAG_01__testmultiplegenomes.RAST.CDS.1198 or Oleispira_sp._MAG_01__testmultiplegenomes.RAST.CDS.521 or Oleispira_sp._MAG_01__testmultiplegenomes.RAST.CDS.846 | -
Phosphatidylserine decarboxylase (n-C18:0) | H+ + phosphatidylserine (dioctadecanoyl, n-C18:0) → CO2 + phosphatidylethanolamine (dioctadecanoyl, n-C18:0) | cytosol | 4.1.1.65 | Oleispira_sp._MAG_01__testmultiplegenomes.RAST.CDS.1892 | -
CDP-diacylglycerol synthetase (n-C12:0) | CTP + H+ + 1,2-didodecanoyl-sn-glycerol 3-phosphate → CDP-1,2-didodecanoylglycerol + Diphosphate | cytosol | 2.7.7.41 | Oleispira_sp._MAG_01__testmultiplegenomes.RAST.CDS.2499 or Oleispira_sp._MAG_01__testmultiplegenomes.RAST.CDS.3081 | -
Phosphatidylserine syntase (n-C12:0) | CDP-1,2-didodecanoylglycerol + L-serine → CMP + H+ + phosphatidylserine (didodecanoyl, n-C12:0) | cytosol | 2.7.8.8 | Oleispira_sp._MAG_01__testmultiplegenomes.RAST.CDS.521 or Oleispira_sp._MAG_01__testmultiplegenomes.RAST.CDS.1198 or Oleispira_sp._MAG_01__testmultiplegenomes.RAST.CDS.846 | -
Phosphatidylserine decarboxylase (n-C12:0) | H+ + phosphatidylserine (didodecanoyl, n-C12:0) → CO2 + phosphatidylethanolamine (didodecanoyl, n-C12:0) | cytosol | 4.1.1.65 | Oleispira_sp._MAG_01__testmultiplegenomes.RAST.CDS.1892 | -
Lysophospholipase L1 (2-acylglycerophosphotidate, n-C12:0) | 1-acyl-sn-glycerol 3-phosphate(2-) + H2O → laurate + Glycerol 3-phosphate + H+ | cytosol | - | Oleispira_sp._MAG_01__testmultiplegenomes.RAST.CDS.1028 or Oleispira_sp._MAG_01__testmultiplegenomes.RAST.CDS.332 | -
Glycerophosphodiester phosphodiesterase (Glycerophosphoserine) | Glycerophosphoserine + H2O → Glycerol 3-phosphate + H+ + L-serine | cytosol | 3.1.4.46 | Oleispira_sp._MAG_01__testmultiplegenomes.RAST.CDS.2204 or Oleispira_sp._MAG_01__testmultiplegenomes.RAST.CDS.115 | -
Lysophospholipase L1 (2-acylglycerophosphoethanolamine, n-C12:0) | 1-Acyl-sn-glycero-3-phosphoethanolamine (n-C12:0) + H2O → laurate + sn-Glycero-3-phosphoethanolamine + H+ | cytosol | - | Oleispira_sp._MAG_01__testmultiplegenomes.RAST.CDS.1028 or Oleispira_sp._MAG_01__testmultiplegenomes.RAST.CDS.332 | -
Glycerophosphodiester phosphodiesterase (Glycerophosphoethanolamine) | sn-Glycero-3-phosphoethanolamine + H2O → Ethanolamine + Glycerol 3-phosphate + H+ | cytosol | 3.1.4.2, 3.1.4.46 | Oleispira_sp._MAG_01__testmultiplegenomes.RAST.CDS.2204 or Oleispira_sp._MAG_01__testmultiplegenomes.RAST.CDS.115 | -
Lysophospholipase L1 (2-acylglycerophosphoethanolamine, n-C14:0) | 1-Acyl-sn-glycero-3-phosphoethanolamine (n-C14:0) + H2O → sn-Glycero-3-phosphoethanolamine + H+ + tetradecanoate (n-C14:0) | cytosol | - | Oleispira_sp._MAG_01__testmultiplegenomes.RAST.CDS.332 or Oleispira_sp._MAG_01__testmultiplegenomes.RAST.CDS.1028 | -
Lysophospholipase L1 (2-acylglycerophosphoethanolamine, n-C14:1) | 1-Acyl-sn-glycero-3-phosphoethanolamine (n-C14:1) + H2O → sn-Glycero-3-phosphoethanolamine + H+ + tetradecenoate (n-C14:1) | cytosol | - | Oleispira_sp._MAG_01__testmultiplegenomes.RAST.CDS.332 or Oleispira_sp._MAG_01__testmultiplegenomes.RAST.CDS.1028 | -
Lysophospholipase L1 (2-acylglycerophosphoethanolamine, n-C16:0) | 1-Acyl-sn-glycero-3-phosphoethanolamine (n-C16:0) + H2O → sn-Glycero-3-phosphoethanolamine + H+ + Hexadecanoate (n-C16:0) | cytosol | - | Oleispira_sp._MAG_01__testmultiplegenomes.RAST.CDS.1028 or Oleispira_sp._MAG_01__testmultiplegenomes.RAST.CDS.332 | -
Lysophospholipase L1 (2-acylglycerophosphoethanolamine, n-C16:1) | 1-Acyl-sn-glycero-3-phosphoethanolamine (n-C16:1) + H2O → sn-Glycero-3-phosphoethanolamine + H+ + Hexadecenoate (n-C16:1) | cytosol | - | Oleispira_sp._MAG_01__testmultiplegenomes.RAST.CDS.1028 or Oleispira_sp._MAG_01__testmultiplegenomes.RAST.CDS.332 | -
Lysophospholipase L1 (2-acylglycerophosphoglycerol, n-C12:0) | 1-Acyl-sn-glycero-3-phosphoglycerol (n-C12:0) + H2O → laurate + Glycerophosphoglycerol + H+ | cytosol | - | Oleispira_sp._MAG_01__testmultiplegenomes.RAST.CDS.332 or Oleispira_sp._MAG_01__testmultiplegenomes.RAST.CDS.1028 | -
Glycerophosphodiester phosphodiesterase (Glycerophosphoglycerol) | Glycerophosphoglycerol + H2O → Glycerol 3-phosphate + Glycerol + H+ | cytosol | 3.1.4.46 | Oleispira_sp._MAG_01__testmultiplegenomes.RAST.CDS.115 or Oleispira_sp._MAG_01__testmultiplegenomes.RAST.CDS.2204 | -
Lysophospholipase L1 (2-acylglycerophosphoglycerol, n-C14:0) | 1-Acyl-sn-glycero-3-phosphoglycerol (n-C14:0) + H2O → Glycerophosphoglycerol + H+ + tetradecanoate (n-C14:0) | cytosol | - | Oleispira_sp._MAG_01__testmultiplegenomes.RAST.CDS.332 or Oleispira_sp._MAG_01__testmultiplegenomes.RAST.CDS.1028 | -
Lysophospholipase L1 (2-acylglycerophosphoglycerol, n-C14:1) | 1-Acyl-sn-glycero-3-phosphoglycerol (n-C14:1) + H2O → Glycerophosphoglycerol + H+ + tetradecenoate (n-C14:1) | cytosol | - | Oleispira_sp._MAG_01__testmultiplegenomes.RAST.CDS.332 or Oleispira_sp._MAG_01__testmultiplegenomes.RAST.CDS.1028 | -
Lysophospholipase L1 (2-acylglycerophosphoglycerol, n-C16:0) | 1-Acyl-sn-glycero-3-phosphoglycerol (n-C16:0) + H2O → Glycerophosphoglycerol + H+ + Hexadecanoate (n-C16:0) | cytosol | - | Oleispira_sp._MAG_01__testmultiplegenomes.RAST.CDS.1028 or Oleispira_sp._MAG_01__testmultiplegenomes.RAST.CDS.332 | -
Lysophospholipase L1 (2-acylglycerophosphoglycerol, n-C16:1) | 1-Acyl-sn-glycero-3-phosphoglycerol (n-C16:1) + H2O → Glycerophosphoglycerol + H+ + Hexadecenoate (n-C16:1) | cytosol | - | Oleispira_sp._MAG_01__testmultiplegenomes.RAST.CDS.332 or Oleispira_sp._MAG_01__testmultiplegenomes.RAST.CDS.1028 | -
Lysophospholipase L1 (2-acylglycerophosphoglycerol, n-C18:0) | 1-Acyl-sn-glycero-3-phosphoglycerol (n-C18:0) + H2O → Glycerophosphoglycerol + H+ + octadecanoate (n-C18:0) | cytosol | - | Oleispira_sp._MAG_01__testmultiplegenomes.RAST.CDS.332 or Oleispira_sp._MAG_01__testmultiplegenomes.RAST.CDS.1028 | -
Lysophospholipase L1 (2-acylglycerophosphoglycerol, n-C18:1) | 1-Acyl-sn-glycero-3-phosphoglycerol (n-C18:1) + H2O → Glycerophosphoglycerol + H+ + octadecenoate (n-C18:1) | cytosol | - | Oleispira_sp._MAG_01__testmultiplegenomes.RAST.CDS.332 or Oleispira_sp._MAG_01__testmultiplegenomes.RAST.CDS.1028 | -
Lysophospholipase L2 (2-acylglycerophosphotidate, n-C12:0) | 2-dodecanoyl-sn-glycerol 3-phosphate + H2O → laurate + Glycerol 3-phosphate + 2 H+ | cytosol | 3.1.1.5 | Oleispira_sp._MAG_01__testmultiplegenomes.RAST.CDS.332 or Oleispira_sp._MAG_01__testmultiplegenomes.RAST.CDS.1028 | -
Lysophospholipase L2 (2-acylglycerophosphotidate, n-C14:0) | 2-tetradecanoyl-sn-glycerol 3-phosphate + H2O → Glycerol 3-phosphate + 2 H+ + tetradecanoate (n-C14:0) | cytosol | 3.1.1.5 | Oleispira_sp._MAG_01__testmultiplegenomes.RAST.CDS.1028 or Oleispira_sp._MAG_01__testmultiplegenomes.RAST.CDS.332 | -
Lysophospholipase L2 (2-acylglycerophosphotidate, n-C14:1) | 2-tetradec-7-enoyl-sn-glycerol 3-phosphate + H2O → Glycerol 3-phosphate + 2 H+ + tetradecenoate (n-C14:1) | cytosol | 3.1.1.5 | Oleispira_sp._MAG_01__testmultiplegenomes.RAST.CDS.1028 or Oleispira_sp._MAG_01__testmultiplegenomes.RAST.CDS.332 | -
Lysophospholipase L2 (2-acylglycerophosphotidate, n-C16:0) | 2-hexadecanoyl-sn-glycerol 3-phosphate + H2O → Glycerol 3-phosphate + 2 H+ + Hexadecanoate (n-C16:0) | cytosol | 3.1.1.5 | Oleispira_sp._MAG_01__testmultiplegenomes.RAST.CDS.1028 or Oleispira_sp._MAG_01__testmultiplegenomes.RAST.CDS.332 | -
Lysophospholipase L2 (2-acylglycerophosphotidate, n-C16:1) | 2-hexadec-9-enoyl-sn-glycerol 3-phosphate + H2O → Glycerol 3-phosphate + 2 H+ + Hexadecenoate (n-C16:1) | cytosol | - | Oleispira_sp._MAG_01__testmultiplegenomes.RAST.CDS.1028 or Oleispira_sp._MAG_01__testmultiplegenomes.RAST.CDS.332 | -
Lysophospholipase L2 (2-acylglycerophosphotidate, n-C18:1) | 2-octadec-11-enoyl-sn-glycerol 3-phosphate + H2O → Glycerol 3-phosphate + 2 H+ + octadecenoate (n-C18:1) | cytosol | - | Oleispira_sp._MAG_01__testmultiplegenomes.RAST.CDS.1028 or Oleispira_sp._MAG_01__testmultiplegenomes.RAST.CDS.332 | -
Lysophospholipase L2 (2-acylglycerophosphoethanolamine, n-C12:0) | 2-Acyl-sn-glycero-3-phosphoethanolamine (n-C12:0) + H2O → laurate + sn-Glycero-3-phosphoethanolamine + H+ | cytosol | - | Oleispira_sp._MAG_01__testmultiplegenomes.RAST.CDS.332 or Oleispira_sp._MAG_01__testmultiplegenomes.RAST.CDS.1028 | -
Lysophospholipase L2 (2-acylglycerophosphoethanolamine, n-C14:0) | 2-Acyl-sn-glycero-3-phosphoethanolamine (n-C14:0) + H2O → sn-Glycero-3-phosphoethanolamine + H+ + tetradecanoate (n-C14:0) | cytosol | - | Oleispira_sp._MAG_01__testmultiplegenomes.RAST.CDS.332 or Oleispira_sp._MAG_01__testmultiplegenomes.RAST.CDS.1028 | -
Lysophospholipase L2 (2-acylglycerophosphoethanolamine, n-C14:1) | 2-Acyl-sn-glycero-3-phosphoethanolamine (n-C14:1) + H2O → sn-Glycero-3-phosphoethanolamine + H+ + tetradecenoate (n-C14:1) | cytosol | - | Oleispira_sp._MAG_01__testmultiplegenomes.RAST.CDS.332 or Oleispira_sp._MAG_01__testmultiplegenomes.RAST.CDS.1028 | -
Lysophospholipase L2 (2-acylglycerophosphoethanolamine, n-C16:0) | 2-Acyl-sn-glycero-3-phosphoethanolamine (n-C16:0) + H2O → sn-Glycero-3-phosphoethanolamine + H+ + Hexadecanoate (n-C16:0) | cytosol | 3.1.1.5 | Oleispira_sp._MAG_01__testmultiplegenomes.RAST.CDS.332 or Oleispira_sp._MAG_01__testmultiplegenomes.RAST.CDS.1028 | -
Lysophospholipase L2 (2-acylglycerophosphoethanolamine, n-C16:1) | 2-Acyl-sn-glycero-3-phosphoethanolamine (n-C16:1) + H2O → sn-Glycero-3-phosphoethanolamine + H+ + Hexadecenoate (n-C16:1) | cytosol | - | Oleispira_sp._MAG_01__testmultiplegenomes.RAST.CDS.1028 or Oleispira_sp._MAG_01__testmultiplegenomes.RAST.CDS.332 | -
Lysophospholipase L2 (2-acylglycerophosphoethanolamine, n-C18:0) | 2-Acyl-sn-glycero-3-phosphoethanolamine (n-C18:0) + H2O → sn-Glycero-3-phosphoethanolamine + H+ + octadecanoate (n-C18:0) | cytosol | 3.1.1.5 | Oleispira_sp._MAG_01__testmultiplegenomes.RAST.CDS.1028 or Oleispira_sp._MAG_01__testmultiplegenomes.RAST.CDS.332 | -
Lysophospholipase L2 (2-acylglycerophosphoethanolamine, n-C18:1) | 2-Acyl-sn-glycero-3-phosphoethanolamine (n-C18:1) + H2O → sn-Glycero-3-phosphoethanolamine + H+ + octadecenoate (n-C18:1) | cytosol | - | Oleispira_sp._MAG_01__testmultiplegenomes.RAST.CDS.332 or Oleispira_sp._MAG_01__testmultiplegenomes.RAST.CDS.1028 | -
Lysophospholipase L2 (2-acylglycerophosphoglycerol, n-C12:0) | 2-Acyl-sn-glycero-3-phosphoglycerol (n-C12:0) + H2O → laurate + Glycerophosphoglycerol + H+ | cytosol | - | Oleispira_sp._MAG_01__testmultiplegenomes.RAST.CDS.1028 or Oleispira_sp._MAG_01__testmultiplegenomes.RAST.CDS.332 | -
Lysophospholipase L2 (2-acylglycerophosphoglycerol, n-C14:0) | 2-Acyl-sn-glycero-3-phosphoglycerol (n-C14:0) + H2O → Glycerophosphoglycerol + H+ + tetradecanoate (n-C14:0) | cytosol | - | Oleispira_sp._MAG_01__testmultiplegenomes.RAST.CDS.1028 or Oleispira_sp._MAG_01__testmultiplegenomes.RAST.CDS.332 | -
Lysophospholipase L2 (2-acylglycerophosphoglycerol, n-C14:1) | 2-Acyl-sn-glycero-3-phosphoglycerol (n-C14:1) + H2O → Glycerophosphoglycerol + H+ + tetradecenoate (n-C14:1) | cytosol | - | Oleispira_sp._MAG_01__testmultiplegenomes.RAST.CDS.332 or Oleispira_sp._MAG_01__testmultiplegenomes.RAST.CDS.1028 | -
Lysophospholipase L2 (2-acylglycerophosphoglycerol, n-C16:0) | 2-Acyl-sn-glycero-3-phosphoglycerol (n-C16:0) + H2O → Glycerophosphoglycerol + H+ + Hexadecanoate (n-C16:0) | cytosol | - | Oleispira_sp._MAG_01__testmultiplegenomes.RAST.CDS.1028 or Oleispira_sp._MAG_01__testmultiplegenomes.RAST.CDS.332 | -
Lysophospholipase L2 (2-acylglycerophosphoglycerol, n-C16:1) | 2-Acyl-sn-glycero-3-phosphoglycerol (n-C16:1) + H2O → Glycerophosphoglycerol + H+ + Hexadecenoate (n-C16:1) | cytosol | - | Oleispira_sp._MAG_01__testmultiplegenomes.RAST.CDS.1028 or Oleispira_sp._MAG_01__testmultiplegenomes.RAST.CDS.332 | -
Lysophospholipase L2 (2-acylglycerophosphoglycerol, n-C18:0) | 2-Acyl-sn-glycero-3-phosphoglycerol (n-C18:0) + H2O → Glycerophosphoglycerol + H+ + octadecanoate (n-C18:0) | cytosol | - | Oleispira_sp._MAG_01__testmultiplegenomes.RAST.CDS.332 or Oleispira_sp._MAG_01__testmultiplegenomes.RAST.CDS.1028 | -
Lysophospholipase L2 (2-acylglycerophosphoglycerol, n-C18:1) | 2-Acyl-sn-glycero-3-phosphoglycerol (n-C18:1) + H2O → Glycerophosphoglycerol + H+ + octadecenoate (n-C18:1) | cytosol | - | Oleispira_sp._MAG_01__testmultiplegenomes.RAST.CDS.332 or Oleispira_sp._MAG_01__testmultiplegenomes.RAST.CDS.1028 | -
Malonyl-ACP synthase | Acetoacetyl-ACP + CO2 + CoA → Acetyl-CoA + H+ + Malonyl-[acyl-carrier protein] | cytosol | - | Oleispira_sp._MAG_01__testmultiplegenomes.RAST.CDS.698 or Oleispira_sp._MAG_01__testmultiplegenomes.RAST.CDS.3424 | -